Biotin metabolism in Clostridium botulinum (strain Alaska E43 / Type E3)
Subsystem of Path2Models BMID000000141657, a genome-scale metabolic model of Clostridium botulinum (strain Alaska E43 / Type E3). It holds 11 reactions and 11 genes.
The model assigns no subsystems; reactions are grouped by the KEGG pathway of their KEGG reaction, so a group may be only a fragment of its pathway. Arrows are two-way because the pipeline did not curate directions.

1. Biotinyl-5'-AMP:apo-[carboxylase] ligase (AMP-forming), EC 6.3.4.10, 6.3.4.11, 6.3.4.15, 6.3.4.9
   H(+) + AMP + Holo-[carboxylase] ⇌ biotinyl-5'-AMP + Apo-[carboxylase]  (intracellular)
   Genes: CLH_2333

2. biotin:CoA ligase (AMP-forming), EC 6.2.1.11, 6.3.4.10, 6.3.4.11, 6.3.4.15, 6.3.4.9
   H(+) + ATP + biotin ⇌ diphosphate(3-) + biotinyl-5'-AMP  (intracellular)
   Genes: CLH_2333

3. dethiobiotin:sulfur sulfurtransferase, EC 2.8.1.6
   2 H(+) + dethiobiotin(1-) + 2 S-adenosyl-L-methionine + 2 e(-) + a sulfur acceptor ⇌ biotin + 2 5'-deoxyadenosine + 2 L-methionine zwitterion  (intracellular)
   Genes: CLH_0344 or CLH_0685

4. 7,8-Diaminononanoate:carbon-dioxide cyclo-ligase, EC 6.3.3.3
   3 H(+) + dethiobiotin(1-) + ADP + phosphate ⇌ 7,8-diaminononanoate cation + CO(2) + ATP  (intracellular)
   Genes: CLH_0686 or MetaCyc_GHKO_681_MONOMER

5. glutaryl-[acp]-methyl-ester:malonyl-[acyl-carrier protein] C-acyltransferase (decarboxylating), EC 2.3.1.179, 2.3.1.41
   CO(2) + holo-[acyl-carrier protein] + 3-Ketopimeloyl-[acp] methyl ester ⇌ carboxyacetyl-[acyl-carrier protein] + Glutaryl-[acp] methyl ester  (intracellular)
   Genes: CLH_1085

6. malonyl-[acyl-carrier protein]-methyl-ester:malonyl-[acyl-carrier protein] C-acyltransferase, EC 2.3.1.179, 2.3.1.41
   CO(2) + holo-[acyl-carrier protein] + 3-Ketoglutaryl-[acp] methyl ester ⇌ carboxyacetyl-[acyl-carrier protein] + Malonyl-[acp] methyl ester  (intracellular)
   Genes: CLH_1085

7. S-Adenosyl-L-methionine:8-amino-7-oxononanoate aminotransferase, EC 2.6.1.62
   8-amino-7-oxononanoic acid zwitterion + S-adenosyl-L-methionine ⇌ 7,8-diaminononanoate cation + S-adenosyl-4-methylthio-2-oxobutanoate  (intracellular)
   Genes: MetaCyc_GHKO_680_MONOMER

8. 3-hydroxyglutaryl-[acp]-methyl-ester:NADP+ oxidoreductase, EC 1.1.1.100
   H(+) + NADPH + 3-Ketoglutaryl-[acp] methyl ester ⇌ NADP(+) + 3-Hydroxyglutaryl-[acp] methyl ester  (intracellular)
   Genes: CLH_1021 or CLH_1084 or CLH_1093

9. 3-hydroxyglutaryl-[acp]-methyl-ester hydro-lyase, EC 4.2.1.59
   H2O + Enoylglutaryl-[acp] methyl ester ⇌ 3-Hydroxyglutaryl-[acp] methyl ester  (intracellular)
   Genes: CLH_1087

10. 3-hydroxypimeloyl-[acp]-methyl-ester:NADP+ oxidoreductase, EC 1.1.1.100
   H(+) + NADPH + 3-Ketopimeloyl-[acp] methyl ester ⇌ NADP(+) + 3-Hydroxypimeloyl-[acp] methyl ester  (intracellular)
   Genes: CLH_1021 or CLH_1084 or CLH_1093

11. 3-hydroxypimeloyl-[acp]-methyl-ester hydro-lyase, EC 4.2.1.59
   H2O + Enoylpimeloyl-[acp] methyl ester ⇌ 3-Hydroxypimeloyl-[acp] methyl ester  (intracellular)
   Genes: CLH_1087

Genes: CLH_2333, CLH_0344, CLH_0685, CLH_0686, MetaCyc_GHKO_681_MONOMER, CLH_1021, CLH_1084, CLH_1093, CLH_1087, CLH_1085, MetaCyc_GHKO_680_MONOMER